A KEGG organism pathway
Organism: Corynebacterium glutamicum SCgG2 (Prokaryotes > Bacteria > Actinomycetota > Corynebacterium)
The steps and any description are KEGG's general ones. This genome's genes are matched to them by orthology.

[Reactions]
* 2-Oxo-3-hydroxy-4-phosphobutanoate <=> O-Phospho-4-hydroxy-L-threonine. O-Phospho-4-hydroxy-L-threonine + 2-Oxoglutarate <=> 2-Oxo-3-hydroxy-4-phosphobutanoate + L-Glutamate (R05085, EC 2.6.1.52). Catalysed by phosphoserine aminotransferase: C629_05055.
* D-Ribose 5-phosphate + D-Glyceraldehyde 3-phosphate + L-Glutamine => Pyridoxal phosphate. D-Ribose 5-phosphate + D-Glyceraldehyde 3-phosphate + L-Glutamine <=> Pyridoxal phosphate + L-Glutamate + 3 H2O + Orthophosphate (R10089, EC 4.3.3.6). Catalysed by pyridoxal 5'-phosphate synthase pdxS subunit: C629_04730; pyridoxal 5'-phosphate synthase pdxT subunit: C629_04735.
* O-Phospho-4-hydroxy-L-threonine => 4-Hydroxy-L-threonine. O-Phospho-4-hydroxy-L-threonine + H2O <=> 4-Hydroxy-L-threonine + Orthophosphate (R05086, EC 4.2.3.1). Catalysed by threonine synthase: C629_10765.
* Pyridoxal => Pyridoxal phosphate. ATP + Pyridoxal <=> ADP + Pyridoxal phosphate (R00174, EC 2.7.1.35). Catalysed by pyridoxine kinase: C629_05415, C629_15165.
* Pyridoxine => Pyridoxine phosphate. ATP + Pyridoxine <=> ADP + Pyridoxine phosphate (R01909, EC 2.7.1.35). Catalysed by pyridoxine kinase: C629_05415, C629_15165.
* Pyridoxamine => Pyridoxamine phosphate. ATP + Pyridoxamine <=> ADP + Pyridoxamine phosphate (R02493, EC 2.7.1.35). Catalysed by pyridoxine kinase: C629_05415, C629_15165.

Name of this pathway: Vitamin B6 metabolism - Corynebacterium glutamicum SCgG2
KEGG pathway cgg00750
Class: Metabolism > Metabolism of cofactors and vitamins

[Modules complete in this genome]
* Pyridoxal phosphate biosynthesis, R5P + glyceraldehyde-3P + glutamine => pyridoxal-P (M00916)
